A KEGG organism pathway
Organism: Zymomonas mobilis subsp. pomaceae ATCC 29192 (Prokaryotes > Bacteria > Alphaproteobacteria > Zymomonas)
Derived from the reference map by orthology, which does not show that the pathway is active here.

[Reaction sequence 1]
1) L-Glutamate => N-Acetyl-L-glutamate. Acetyl-CoA + L-Glutamate <=> CoA + N-Acetyl-L-glutamate (R00259, EC 2.3.1.1). Catalysed by glutamate N-acetyltransferase / amino-acid N-acetyltransferase: Zymop_0345.
2) N-Acetyl-L-glutamate => N-Acetyl-L-glutamate 5-phosphate. ATP + N-Acetyl-L-glutamate <=> ADP + N-Acetyl-L-glutamate 5-phosphate (R02649, EC 2.7.2.8). Catalysed by acetylglutamate kinase: Zymop_1602.
3) N-Acetyl-L-glutamate 5-phosphate => N-Acetyl-L-glutamate 5-semialdehyde. N-Acetyl-L-glutamate 5-semialdehyde + Orthophosphate + NADP+ <=> N-Acetyl-L-glutamate 5-phosphate + NADPH + H+ (R03443, EC 1.2.1.38). Catalysed by N-acetyl-gamma-glutamyl-phosphate reductase: Zymop_0458.
4) N-Acetyl-L-glutamate 5-semialdehyde => N-Acetylornithine. N-Acetylornithine + 2-Oxoglutarate <=> N-Acetyl-L-glutamate 5-semialdehyde + L-Glutamate (R02283, EC 2.6.1.11). Catalysed by acetylornithine/N-succinyldiaminopimelate aminotransferase: Zymop_0799.
5) N-Acetylornithine <=> L-Ornithine. N-Acetylornithine + L-Glutamate <=> L-Ornithine + N-Acetyl-L-glutamate (R02282, EC 2.3.1.35). Catalysed by glutamate N-acetyltransferase / amino-acid N-acetyltransferase: Zymop_0345.

[Reaction sequence 2]
1) Carbamoyl phosphate + L-Ornithine => L-Citrulline. Carbamoyl phosphate + L-Ornithine <=> Orthophosphate + L-Citrulline (R01398, EC 2.1.3.3). Catalysed by ornithine carbamoyltransferase: Zymop_0798.
2) L-Citrulline + L-Aspartate => N-(L-Arginino)succinate. ATP + L-Citrulline + L-Aspartate <=> AMP + Diphosphate + N-(L-Arginino)succinate (R01954, EC 6.3.4.5). Catalysed by argininosuccinate synthase: Zymop_0246.
3) N-(L-Arginino)succinate => L-Arginine + Fumarate. N-(L-Arginino)succinate <=> Fumarate + L-Arginine (R01086, EC 4.3.2.1). Catalysed by argininosuccinate lyase: Zymop_1362.

[Reaction sequence 3 (genes listed for only part of it)]
1) Ammonia => L-Glutamine. ATP + L-Glutamate + Ammonia <=> ADP + Orthophosphate + L-Glutamine (R00253, EC 6.3.1.2). Catalysed by glutamine synthetase: Zymop_0724.
2) L-Glutamine => Carbamoyl phosphate. 2 ATP + L-Glutamine + HCO3- + H2O <=> 2 ADP + Orthophosphate + L-Glutamate + Carbamoyl phosphate (R00575, EC 6.3.5.5). Catalysed by carbamoyl-phosphate synthase large subunit: Zymop_1494; carbamoyl-phosphate synthase small subunit: Zymop_1493.
3) Carbamoyl phosphate => L-Citrulline. Reaction R01398 (Zymop_0798), as in step 1 of reaction sequence 2.
4) L-Citrulline => N-(L-Arginino)succinate. Reaction R01954 (Zymop_0246), as in step 2 of reaction sequence 2.
5) N-(L-Arginino)succinate => L-Arginine. Reaction R01086 (Zymop_1362), as in step 3 of reaction sequence 2.
6) L-Arginine => CO2 + Ammonia. Reaction R13308. No gene is listed for this step.

[Further reactions]
  L-Glutamine => Ammonia. L-Glutamine + H2O <=> L-Glutamate + Ammonia (R00256, EC 3.5.1.2, 6.3.5.5). Catalysed by carbamoyl-phosphate synthase large subunit: Zymop_1494; carbamoyl-phosphate synthase small subunit: Zymop_1493; phosphoribosylformylglycinamidine synthase subunit PurQ / glutaminase: Zymop_1567.
  2-Oxoglutarate => L-Glutamate. L-Aspartate + 2-Oxoglutarate <=> Oxaloacetate + L-Glutamate (R00355, EC 2.6.1.1). Catalysed by aspartate aminotransferase: Zymop_0855.

This pathway is Arginine biosynthesis - Zymomonas mobilis subsp. pomaceae ATCC 29192.
KEGG pathway zmp00220
Class: Metabolism > Amino acid metabolism

[Modules complete in this genome]
  Ornithine biosynthesis, glutamate => ornithine (M00028)
  Arginine biosynthesis, ornithine => arginine (M00844)
